A KEGG organism pathway
Organism: Chlamydia trachomatis F/SWFPminus (Prokaryotes > Bacteria > Chlamydiota > Chlamydia)
Projected from a reference pathway through KEGG orthologs, so not all of it need apply to this organism.

[Genes]
* fliF (SWFP_7841): flagellar M-Ring Protein [K02409]
* SWFP_7831: conserved hypothetical protein [K02411]
* fliI (SWFP_7821): flagellum-specific ATP synthase [K02412; EC 7.4.2.8]
* sctQ (SWFP_7271): Type III secretion component, basal body [K02417]
* flhA (SWFP_0661): Flagellar biosynthesis protein (export) [K02400]
* rpoD (SWFP_6641): RNA polymerase sigma factor [K03086]
* rpoN (SWFP_6581): RNA polymerase sigma-54 factor [K03092]
* fliA (SWFP_0671): RNA polymerase sigma factor [K02405]

Name of this pathway: Flagellar assembly - Chlamydia trachomatis F/SWFPminus
KEGG pathway ctfw02040
Class: Cellular Processes > Cell motility
